One subsystem of AGORA2 Prevotella denticola F0289, a genome-scale metabolic model of Prevotella denticola F0289, version 2.01: 13 reactions and 13 genes.
Reactions are grouped by the subsystem they have in other AGORA2 strains.

- D-ribulose 5-phosphate(2-) -> 3,4-dihydroxy-2-butanone 4-phosphate + Formate + H+ in the cytoplasm. 3,4-Dihydroxy-2-butanone-4-phosphate synthase (EC 4.1.99.12), encoded by 767031.3.1896_7.peg.
- 4-(1-D-Ribitylamino)-5-aminouracil + 3,4-dihydroxy-2-butanone 4-phosphate -> 6,7-Dimethyl-8-(1-D-ribityl)lumazine + 2 H2O + phosphate in the cytoplasm. riboflavin synthase (EC 2.5.1.9), encoded by 767031.3.138_8.peg.
- 2 6,7-Dimethyl-8-(1-D-ribityl)lumazine -> 4-(1-D-Ribitylamino)-5-aminouracil + Riboflavin in the cytoplasm. riboflavin synthase (EC 2.5.1.9), encoded by 767031.3.2210_11.peg.
- ATP + Riboflavin -> ADP + FMN + H+ in the cytoplasm. Riboflavin Kinase (EC 2.7.1.26), encoded by 767031.3.2077_17_19.peg.
- ATP + FMN + H+ -> FAD + Diphosphate in the cytoplasm. FMN Adenylyltransferase (EC 2.7.7.2), encoded by 767031.3.2077_17_19.peg.
- 4 Fe2+ + 4 H+ + O2 -> 4 Fe3+ + 2 H2O in the cytoplasm. Ferroxidase (EC 1.16.3.1), encoded by g.3366.peg.1548.
- GTP + 3 H2O -> 2,5-Diamino-6-hydroxy-4-(5-phosphoribosylamino)-pyrimidine + Formate + 2 H+ + Diphosphate in the cytoplasm. GTP cyclohydrolase II (EC 3.5.4.25), encoded by 767031.3.1896_7.peg.
- 2,5-Diamino-6-hydroxy-4-(5-phosphoribosylamino)-pyrimidine + H2O + H+ -> 5-Amino-6-(5-phosphoribosylamino)uracil + Ammonium in the cytoplasm. diaminohydroxyphosphoribosylaminopyrimidine deaminase (EC 3.5.4.26), encoded by g.3366.peg.1161 and g.3366.peg.1161.
- 5-Amino-6-(5-phosphoribosylamino)uracil + H+ + NADPH -> 5-Amino-6-(5-phosphoribitylamino)uracil + NADP+ in the cytoplasm. 5-amino-6-(5-phosphoribosylamino)uracil reductase (EC 1.1.1.193), encoded by 767031.3.342_2_5.peg.
- GTP + 3 H2O -> 2,5-Diamino-6-(ribosylamino)-4-(3H)-pyrimidinone 5-phosphate + Formate + 2 H+ + Diphosphate in the cytoplasm. GTP cyclohydrolase II (25drapp) (EC 3.5.4.25), encoded by 767031.3.peg.1896.
- 2,5-Diamino-6-(ribosylamino)-4-(3H)-pyrimidinone 5-phosphate + H2O + H+ -> 5-Amino-6-(5-phosphoribosylamino)uracil + Ammonium in the cytoplasm. diaminohydroxyphosphoribosylaminopryrimidine deaminase (25drapp) (EC 3.5.4.26), encoded by 767031.3.342_2_5.peg.
- ATP + GTP -> AMP + Guanosine 3-diphosphate 5-triphosphate + H+ in the cytoplasm. GTP diphosphokinase (EC 2.7.6.5), encoded by g.3366.peg.1111 or g.3366.peg.69.
- H2O + NMN -> phosphate + N-Ribosylnicotinamide in the cytoplasm. 5-Nucleotidase (dTMP) (EC 3.1.3.35, 3.1.3.5, 3.1.3.89), encoded by g.3366.peg.80 or g.3366.peg.1382 or g.3366.peg.1180.

Genes: 767031.3.342_2_5.peg, 767031.3.1896_7.peg, g.3366.peg.1161, g.3366.peg.1548, 767031.3.2077_17_19.peg, 767031.3.peg.1896, g.3366.peg.1111, g.3366.peg.69, g.3366.peg.80, g.3366.peg.1382, g.3366.peg.1180, 767031.3.138_8.peg, 767031.3.2210_11.peg

Subsystem: Vitamin B2 metabolism